# Cardiolipin Biosynthesis CL(18:4(6Z,9Z,12Z,15Z)/18:4(6Z,9Z,12Z,15Z)/14:0/16:0) (SMP0660607)

Organism: Rattus norvegicus
Category: Metabolite Pathway / Metabolic
Propagated by homology from SMP0220023

## Summary
Cardiolipin (CL) is an important component of the inner mitochondrial membrane where it constitutes about 20% of the total lipid composition. It is essential for the optimal function of numerous enzymes that are involved in mitochondrial energy metabolism (Wikipedia). Cardiolipin biosynthesis occurs mainly in the mitochondria, but there also exists an alternative synthesis route for CDP-diacylglycerol that takes place in the endoplasmic reticulum. This second route may supplement this pathway. All membrane-localized enzymes are coloured dark green in the image. First, dihydroxyacetone phosphate (or glycerone phosphate) from glycolysis is used by the cytosolic enzyme glycerol-3-phosphate dehydrogenase [NAD(+)] to synthesize sn-glycerol 3-phosphate. Second, the mitochondrial outer membrane enzyme glycerol-3-phosphate acyltransferase esterifies an acyl-group to the sn-1 position of sn-glycerol 3-phosphate to form 1-acyl-sn-glycerol 3-phosphate (lysophosphatidic acid or LPA). Third, the enzyme 1-acyl-sn-glycerol-3-phosphate acyltransferase converts LPA into phosphatidic acid (PA or 1,2-diacyl-sn-glycerol 3-phosphate) by esterifying an acyl-group to the sn-2 position of the glycerol backbone. PA is then transferred to the inner mitochondrial membrane to continue cardiolipin synthesis. Fourth, magnesium-dependent phosphatidate cytidylyltransferase catalyzes the conversion of PA into CDP-diacylglycerol. Fifth, CDP-diacylglycerol--glycerol-3-phosphate 3-phosphatidyltransferase synthesizes phosphatidylglycerophosphate (PGP). Sixth, phosphatidylglycerophosphatase and protein-tyrosine phosphatase dephosphorylates PGP to form phosphatidylglycerol (PG). Last, cardiolipin synthase catalyzes the synthesis of cardiolipin by transferring a phosphatidyl group from a second CDP-diacylglycerol to PG. It requires a divalent metal cation cofactor.

## References
PMID 15057822, PMID 22673903, PMID 15489334, PMID 15632090